One subsystem of JB_bin_11_pep (JianfengLiu1/Biohydrogen_GEMs_iMeta), a genome-scale metabolic model of an organism or community that the file does not name: 10 reactions and 8 genes.
The model file names no subsystems; reactions are grouped by the subsystem or pathway that their identifiers have in BiGG, VMH, KEGG or MetaCyc, so a group may be only a fragment of its pathway.

1. 4-hydroxy-L-threonine aldolase
   4-Hydroxy-L-threonine <-> Glycolaldehyde + Glycine  (cytosol)

2. Glycine hydroxymethyltransferase, reversible, EC 2.1.2.1
   L-Serine + 5,6,7,8-Tetrahydrofolate <-> Glycine + H2O + 5,10-Methylenetetrahydrofolate  (cytosol)
   Genes: JB_bin_11_GM002381

3. Glycine C-acetyltransferase, EC 2.3.1.29, 2.3.1.37
   Acetyl-CoA + Glycine <-> L-2-Amino-3-oxobutanoate + CoA  (cytosol)
   Genes: JB_bin_11_GM001577

4. D-serine dehydrogenase
   NADP+ + D-Serine <-> 2-Aminomalonate semialdehyde + H+ + NADPH  (cytosol)
   Genes: JB_bin_11_GM001611

5. L-serine dehydrogenase, EC 1.1.1.276
   NADP+ + L-Serine <-> 2-Aminomalonate semialdehyde + H+ + NADPH  (cytosol)
   Genes: JB_bin_11_GM001611

6. Phosphoglycerate dehydrogenase, EC 1.1.1.95
   3-Phospho-D-glycerate + NAD+ -> 3-Phosphohydroxypyruvate + H+ + NADH  (cytosol)
   Genes: JB_bin_11_GM002245

7. Phosphoserine transaminase, EC 2.6.1.52
   3-Phosphohydroxypyruvate + L-Glutamate -> 2-Oxoglutarate + O-Phospho-L-serine  (cytosol)
   Genes: JB_bin_11_GM002244

8. Phosphoserine phosphatase (L-serine), EC 3.1.3.3
   H2O + O-Phospho-L-serine -> Phosphate + L-Serine  (cytosol)
   Genes: JB_bin_11_GM000327

9. L-serine deaminase, EC 4.3.1.15, 4.3.1.17, 4.3.1.19
   L-Serine -> Ammonium + Pyruvate  (cytosol)
   Genes: JB_bin_11_GM001270

10. L-threonine dehydrogenase, EC 1.1.1.103
   NAD+ + L-Threonine -> L-2-Amino-3-oxobutanoate + H+ + NADH  (cytosol)
   Genes: JB_bin_11_GM001576

Subsystem: Glycine and Serine Metabolism